Selenocompound metabolism in Haemophilus influenzae 2019
Subsystem of 1232659.5 (emmamglass/Bacterial_Pathogens_GENRE_Database), a genome-scale metabolic model of Haemophilus influenzae 2019. It holds 11 reactions and 23 genes.
The model file names no subsystems; reactions are grouped by the subsystem or pathway that their identifiers have in BiGG, VMH, KEGG or MetaCyc, so a group may be only a fragment of its pathway.
The model names genes by KEGG entries, such as hia:H733_0649. These are probably homologs, not this organism's own genes.

- Selenocysteine + O-Phosphorylhomoserine ⇌ Selenocystathionine + Phosphate in the cytosol. O-phosphorylhomoserine phosphate-lyase (adding selenocysteine) (EC 2.5.1.48), encoded by hia:H733_0649.
- H2O + Selenocystathionine ⇌ Selenohomocysteine + NH3 + Pyruvate in the cytosol. Selenocystathionine L-homocysteine-lyase (deaminating) (EC 4.4.1.8), encoded by hia:H733_0008.
- 5-Methyltetrahydropteroyltri-L-glutamate + Selenohomocysteine ⇌ Tetrahydropteroyltri-L-glutamate + Selenomethionine in the cytosol. 5-methyltetrahydropteroyltri-L-glutamate:L-selenohomocysteine Se-methyltransferase (EC 2.1.1.13, 2.1.1.14), encoded by hix:NTHI723_00595 or daa:AKL17_2636 or hay:C3V42_01665 or hiw:NTHI477_00037.
- Selenomethionine + H2O ⇌ Methaneselenol + NH3 + 2-Oxobutyrate in the cytosol. Selenomethionine methanethiol-lyase (deaminating) (EC 4.4.1.1, 4.4.1.11), encoded by cbi:CLJ_B0032.
- Methylselenic acid + 2 NADPH + 3 H+ ⇌ Methaneselenol + 2 H2O + 2 NADP in the cytosol. methaneselenol:NADP+ oxidoreductase (EC 1.8.1.9), encoded by nge:Natgr_3698 or halr:EFA46_010485 or goq:ACH46_10195 or hie:R2846_1183.
- ATP + 2 H+ + Selenomethionine + tRNA(Met) ⇌ Selenomethionyl-tRNA(Met) + PPi + AMP in the cytosol. Selenomethionine:tRNAMet ligase (AMP-forming) (EC 6.1.1.10), encoded by hix:NTHI723_00294.
- Selenite + 3 NADPH + 4 H+ ⇌ Selenide + 3 H2O + 3 NADP in the cytosol. Hydrogen selenide:NADP+ oxidoreductase (EC 1.8.1.-, 1.8.1.9), encoded by nge:Natgr_3698 or halr:EFA46_010485 or goq:ACH46_10195 or hie:R2846_1183.
- AH2 + Selenocysteine ⇌ A + L-Alanine + Selenide in the cytosol. CHLREDRAFT_179884 aminotransferase-like protein [SP:A8JGE3_CHLRE] (EC 4.4.1.16), encoded by salh:HMF8227_02256 or cber:B5D82_16590.
- H2O + ATP + Selenide ⇌ Phosphate + AMP + H+ + Selenophosphate in the cytosol. Selenide,Water Dikinase (EC 2.7.9.3), encoded by hie:R2846_0438.
- Selenophosphate + L-Seryl-tRNA(Sec) ⇌ L-Selenocysteinyl-tRNA(Sec) + Phosphate + 2 H+ in the cytosol. Selenocysteine synthase (EC 2.9.1.1), encoded by hiu:HIB_08380.
- Selenate + ATP ⇌ PPi + Adenylylselenate in the cytosol. ATP:selenate adenylyltransferase (EC 2.7.7.4), encoded by nio:NITINOP_1277 or cck:Ccar_10415 or cry:B7495_10305 or rpe:RPE_1761 or pla:Plav_3064 or palh:B1H58_11565 or gbm:Gbem_1629.